A KEGG organism pathway
Organism: Chlamydia psittaci NJ1 (Prokaryotes > Bacteria > Chlamydiota > Chlamydia)
Projected from a reference pathway through KEGG orthologs, so not all of it need apply to this organism.

Reaction sequence 1
1. beta-D-Glucose 6-phosphate => D-Glucono-1,5-lactone 6-phosphate. beta-D-Glucose 6-phosphate + NADP+ <=> D-Glucono-1,5-lactone 6-phosphate + NADPH + H+ (R02736, EC 1.1.1.363, 1.1.1.49). Catalysed by glucose-6-phosphate 1-dehydrogenase: zwf (B712_0589). Alternatively: beta-D-Glucose 6-phosphate + NAD+ <=> D-Glucono-1,5-lactone 6-phosphate + NADH + H+ (R10907, EC 1.1.1.363). Catalysed by glucose-6-phosphate 1-dehydrogenase: zwf.
2. D-Glucono-1,5-lactone 6-phosphate => 6-Phospho-D-gluconate. D-Glucono-1,5-lactone 6-phosphate + H2O <=> 6-Phospho-D-gluconate (R02035, EC 3.1.1.31). Catalysed by 6-phosphogluconolactonase: pgl (B712_0588).
3. 6-Phospho-D-gluconate => D-Ribulose 5-phosphate. 6-Phospho-D-gluconate + NADP+ <=> D-Ribulose 5-phosphate + CO2 + NADPH + H+ (R01528, EC 1.1.1.44). Catalysed by 6-phosphogluconate dehydrogenase: gnd (B712_0476). Alternatively: 6-Phospho-D-gluconate + NAD+ <=> D-Ribulose 5-phosphate + CO2 + NADH + H+ (R10221, EC 1.1.1.343). Catalysed by 6-phosphogluconate dehydrogenase: gnd.
4. D-Ribulose 5-phosphate <=> D-Xylulose 5-phosphate (R01529, EC 5.1.3.1). Catalysed by ribulose-phosphate 3-epimerase: rpe (B712_0600).
5. From the product of step 3: D-Ribulose 5-phosphate <=> D-Ribose 5-phosphate. D-Ribose 5-phosphate <=> D-Ribulose 5-phosphate (R01056, EC 5.3.1.6). Catalysed by ribose 5-phosphate isomerase A: rpiA (B712_0681).
6. D-Ribose 5-phosphate + D-Xylulose 5-phosphate <=> Sedoheptulose 7-phosphate + D-Glyceraldehyde 3-phosphate. Sedoheptulose 7-phosphate + D-Glyceraldehyde 3-phosphate <=> D-Ribose 5-phosphate + D-Xylulose 5-phosphate (R01641, EC 2.2.1.1). Catalysed by transketolase: tkt (B712_0933).
7. Sedoheptulose 7-phosphate + D-Glyceraldehyde 3-phosphate <=> D-Erythrose 4-phosphate + D-Fructose 6-phosphate (R08575, EC 2.2.1.2). Catalysed by transaldolase: tal (B712_0737).
8. D-Erythrose 4-phosphate + D-Xylulose 5-phosphate <=> D-Fructose 6-phosphate + D-Glyceraldehyde 3-phosphate. D-Fructose 6-phosphate + D-Glyceraldehyde 3-phosphate <=> D-Erythrose 4-phosphate + D-Xylulose 5-phosphate (R01067, EC 2.2.1.1). Catalysed by transketolase: tkt.
9. D-Fructose 6-phosphate <=> alpha-D-Glucose 6-phosphate. alpha-D-Glucose 6-phosphate <=> D-Fructose 6-phosphate (R13199, EC 5.3.1.9). Catalysed by glucose-6-phosphate isomerase: B712_0787.
10. alpha-D-Glucose 6-phosphate <=> beta-D-Glucose 6-phosphate (R02739, EC 5.3.1.9). Catalysed by glucose-6-phosphate isomerase: B712_0787.

Reaction sequence 2
1. Glycerone phosphate <=> D-Glyceraldehyde 3-phosphate. D-Glyceraldehyde 3-phosphate <=> Glycerone phosphate (R01015, EC 5.3.1.1). Catalysed by triosephosphate isomerase (TIM): tpiA (B712_0342).
2. D-Glyceraldehyde 3-phosphate <=> 3-Phospho-D-glyceroyl phosphate. D-Glyceraldehyde 3-phosphate + Orthophosphate + NAD+ <=> 3-Phospho-D-glyceroyl phosphate + NADH + H+ (R01061, EC 1.2.1.12). Catalysed by glyceraldehyde 3-phosphate dehydrogenase (phosphorylating): gap (B712_0130).
3. 3-Phospho-D-glyceroyl phosphate <=> 3-Phospho-D-glycerate. ATP + 3-Phospho-D-glycerate <=> ADP + 3-Phospho-D-glyceroyl phosphate (R01512, EC 2.7.2.3). Catalysed by phosphoglycerate kinase: pgk (B712_0073).
4. 3-Phospho-D-glycerate <=> 2-Phospho-D-glycerate. 2-Phospho-D-glycerate <=> 3-Phospho-D-glycerate (R01518, EC 5.4.2.11). Catalysed by 2,3-bisphosphoglycerate-dependent phosphoglycerate mutase: gpm1 (B712_0970).
5. 2-Phospho-D-glycerate <=> Phosphoenolpyruvate. 2-Phospho-D-glycerate <=> Phosphoenolpyruvate + H2O (R00658, EC 4.2.1.11). Catalysed by enolase 1/2/3: eno (B712_1033).
6. Phosphoenolpyruvate => Pyruvate. ATP + Pyruvate <=> ADP + Phosphoenolpyruvate (R00200, EC 2.7.1.40). Catalysed by pyruvate kinase: pyk (B712_0723).

Reaction sequence 3
1. 2-Oxoglutarate + Enzyme N6-(lipoyl)lysine => [Dihydrolipoyllysine-residue succinyltransferase] S-succinyldihydrolipoyllysine. 2-Oxoglutarate + Thiamin diphosphate <=> 3-Carboxy-1-hydroxypropyl-ThPP + CO2 (R00621, EC 1.2.4.2). Catalysed by 2-oxoglutarate dehydrogenase E1 component: sucA (B712_0458). Then: 3-Carboxy-1-hydroxypropyl-ThPP + Enzyme N6-(lipoyl)lysine <=> [Dihydrolipoyllysine-residue succinyltransferase] S-succinyldihydrolipoyllysine + Thiamin diphosphate (R03316, EC 1.2.4.2). Catalysed by 2-oxoglutarate dehydrogenase E1 component: sucA. Alternatively: 2-Oxoglutarate + Enzyme N6-(lipoyl)lysine <=> [Dihydrolipoyllysine-residue succinyltransferase] S-succinyldihydrolipoyllysine + CO2 (R01700, EC 1.2.4.2). Catalysed by 2-oxoglutarate dehydrogenase E1 component: sucA.
2. [Dihydrolipoyllysine-residue succinyltransferase] S-succinyldihydrolipoyllysine => Succinyl-CoA + Enzyme N6-(dihydrolipoyl)lysine. Succinyl-CoA + Enzyme N6-(dihydrolipoyl)lysine <=> CoA + [Dihydrolipoyllysine-residue succinyltransferase] S-succinyldihydrolipoyllysine (R02570, EC 2.3.1.61). Catalysed by 2-oxoglutarate dehydrogenase E2 component (dihydrolipoamide succinyltransferase): B712_0247, sucB (B712_0459).
3. Enzyme N6-(dihydrolipoyl)lysine => Enzyme N6-(lipoyl)lysine. Enzyme N6-(dihydrolipoyl)lysine + NAD+ <=> Enzyme N6-(lipoyl)lysine + NADH + H+ (R07618, EC 1.8.1.4). Catalysed by dihydrolipoyl dehydrogenase: lpdA (B712_1003).
4. Succinyl-CoA <=> Succinate. ATP + Succinate + CoA <=> ADP + Orthophosphate + Succinyl-CoA (R00405, EC 6.2.1.5). Catalysed by succinyl-CoA synthetase alpha subunit: sucD (B712_0840); succinyl-CoA synthetase beta subunit: sucC (B712_0841).
5. Succinate <=> Fumarate. Quinone + Succinate <=> Hydroquinone + Fumarate (R02164, EC 1.3.5.1). Catalysed by succinate dehydrogenase flavoprotein subunit: sdhA (B712_1039); succinate dehydrogenase iron-sulfur subunit: B712_1038; succinate dehydrogenase cytochrome b subunit: B712_1040.
6. Fumarate <=> (S)-Malate. (S)-Malate <=> Fumarate + H2O (R01082, EC 4.2.1.2). Catalysed by fumarate hydratase, class II: fumC (B712_0800).
7. (S)-Malate <=> Oxaloacetate. (S)-Malate + NAD+ <=> Oxaloacetate + NADH + H+ (R00342, EC 1.1.1.37). Catalysed by malate dehydrogenase: mdh (B712_0785).

Reaction sequence 4 (genes listed for only part of it)
1. CO2 + D-Ribulose 1,5-bisphosphate => 3-Phospho-D-glycerate. Reaction R00024. No gene is listed for this step.
2. 3-Phospho-D-glycerate <=> 3-Phospho-D-glyceroyl phosphate. Reaction R01512 (pgk), as in step 3 of reaction sequence 2.
3. 3-Phospho-D-glyceroyl phosphate <=> D-Glyceraldehyde 3-phosphate. Reaction R01061 (gap), as in step 2 of reaction sequence 2.
4. D-Glyceraldehyde 3-phosphate <=> Glycerone phosphate. Reaction R01015 (tpiA), as in step 1 of reaction sequence 2.
5. D-Glyceraldehyde 3-phosphate + Glycerone phosphate <=> D-Fructose 1,6-bisphosphate. D-Fructose 1,6-bisphosphate <=> Glycerone phosphate + D-Glyceraldehyde 3-phosphate (R01068, EC 4.1.2.13). Catalysed by fructose-bisphosphate aldolase, class I: B712_0545.
6. D-Fructose 1,6-bisphosphate => D-Fructose 6-phosphate. Reaction R00762. No gene is listed for this step.
7. D-Fructose 6-phosphate + D-Glyceraldehyde 3-phosphate <=> D-Erythrose 4-phosphate + D-Xylulose 5-phosphate. Reaction R01067 (tkt), as in step 8 of reaction sequence 1.
8. D-Erythrose 4-phosphate + Glycerone phosphate => Sedoheptulose 1,7-bisphosphate. Sedoheptulose 1,7-bisphosphate <=> Glycerone phosphate + D-Erythrose 4-phosphate (R01829, EC 4.1.2.13). Catalysed by fructose-bisphosphate aldolase, class I: B712_0545.
9. From the product of step 7: D-Erythrose 4-phosphate + D-Fructose 6-phosphate <=> Sedoheptulose 7-phosphate + D-Glyceraldehyde 3-phosphate. Reaction R08575 (tal), as in step 7 of reaction sequence 1.
10. From the product of step 8: Sedoheptulose 1,7-bisphosphate => Sedoheptulose 7-phosphate. Reaction R01845. No gene is listed for this step.
11. Sedoheptulose 7-phosphate + D-Glyceraldehyde 3-phosphate <=> D-Ribose 5-phosphate + D-Xylulose 5-phosphate. Reaction R01641 (tkt), as in step 6 of reaction sequence 1.
12. D-Ribose 5-phosphate <=> D-Ribulose 5-phosphate. Reaction R01056 (rpiA), as in step 5 of reaction sequence 1.
13. From the product of step 11: D-Xylulose 5-phosphate <=> D-Ribulose 5-phosphate. Reaction R01529 (rpe), as in step 4 of reaction sequence 1.
14. D-Ribulose 5-phosphate => D-Ribulose 1,5-bisphosphate. Reaction R01523. No gene is listed for this step.

Further reactions
* Acetyl-CoA => Malonyl-CoA. ATP + Acetyl-CoA + HCO3- <=> ADP + Orthophosphate + Malonyl-CoA (R00742, EC 6.4.1.2). Catalysed by acetyl-CoA carboxylase, biotin carboxylase subunit: accC (B712_0603); acetyl-CoA carboxylase carboxyl transferase subunit alpha: accA (B712_0412); acetyl-CoA carboxylase carboxyl transferase subunit beta: accD (B712_0376); acetyl-CoA carboxylase biotin carboxyl carrier protein: accB (B712_0602).
* D-Fructose 6-phosphate => D-Fructose 1,6-bisphosphate. ATP + D-Fructose 6-phosphate <=> ADP + D-Fructose 1,6-bisphosphate (R00756, EC 2.7.1.11). Catalysed by 6-phosphofructokinase 1: B712_0653.
* Glycine => L-Serine. 5,10-Methylenetetrahydrofolate + Glycine + H2O <=> Tetrahydrofolate + L-Serine (R00945, EC 2.1.2.1). Catalysed by glycine hydroxymethyltransferase: glyA (B712_0253).
* Glycine => Ammonia. Glycine + Tetrahydrofolate + NAD+ <=> 5,10-Methylenetetrahydrofolate + Ammonia + CO2 + NADH + H+ (R01221, EC 1.4.1.27). Catalysed by dihydrolipoyl dehydrogenase: lpdA; glycine cleavage system H protein: gcvH (B712_0390).
* 10-Formyltetrahydrofolate => 5,10-Methenyltetrahydrofolate. 5,10-Methenyltetrahydrofolate + H2O <=> 10-Formyltetrahydrofolate + H+ (R01655, EC 3.5.4.9). Catalysed by methylenetetrahydrofolate dehydrogenase (NADP+) / methenyltetrahydrofolate cyclohydrolase: B712_0492.
* 5,10-Methenyltetrahydrofolate => 5,10-Methylenetetrahydrofolate. 5,10-Methylenetetrahydrofolate + NADP+ <=> 5,10-Methenyltetrahydrofolate + NADPH (R01220, EC 1.5.1.5). Catalysed by methylenetetrahydrofolate dehydrogenase (NADP+) / methenyltetrahydrofolate cyclohydrolase: B712_0492.
* Dihydrolipoylprotein => Lipoylprotein. Dihydrolipoylprotein + NAD+ <=> Lipoylprotein + NADH + H+ (R03815, EC 1.8.1.4). Catalysed by dihydrolipoyl dehydrogenase: lpdA.
* Pyruvate => Acetyl-CoA. Pyruvate + CoA + NAD+ <=> Acetyl-CoA + CO2 + NADH + H+ (R00209, EC 1.2.1.104). Catalysed by pyruvate dehydrogenase E1 component subunit alpha: pdhA (B712_0523); pyruvate dehydrogenase E1 component subunit beta: pdhB (B712_0522); dihydrolipoyl dehydrogenase: lpdA; pyruvate dehydrogenase E2 component (dihydrolipoyllysine-residue acetyltransferase): B712_0521.
* 2-Oxoglutarate => Succinyl-CoA. 2-Oxoglutarate + CoA + NAD+ <=> Succinyl-CoA + CO2 + NADH + H+ (R08549, EC 1.2.1.105). Catalysed by 2-oxoglutarate dehydrogenase E1 component: sucA; dihydrolipoyl dehydrogenase: lpdA; 2-oxoglutarate dehydrogenase E2 component (dihydrolipoamide succinyltransferase): B712_0247, sucB.
* alpha-D-Glucose 6-phosphate <=> beta-D-Fructose 6-phosphate (R02740, EC 5.3.1.9). Catalysed by glucose-6-phosphate isomerase: B712_0787.

This pathway is Carbon metabolism - Chlamydia psittaci NJ1.
KEGG pathway cpsn01200
Class: Pathway map

Carbon metabolism is the most basic aspect of life. This map presents an overall view of central carbon metabolism, where the number of carbons is shown for each compound denoted by a circle, excluding a cofactor (CoA, CoM, THF, or THMPT) that is replaced by an asterisk. The map contains carbon utilization pathways of glycolysis (map00010), pentose phosphate pathway (map00030), and citrate cycle (map00020), and six known carbon fixation pathways (map00710 and map00720) as well as some pathways of methane metabolism (map00680). The six carbon fixation pathways are: (1) reductive pentose phosphate cycle (Calvin cycle) in plants and cyanobacteria that perform oxygenic photosynthesis, (2) reductive citrate cycle in photosynthetic green sulfur bacteria and some chemolithoautotrophs, (3) 3-hydroxypropionate bi-cycle in photosynthetic green nonsulfur bacteria, two variants of 4-hydroxybutyrate pathways in Crenarchaeota called (4) hydroxypropionate-hydroxybutyrate cycle and (5) dicarboxylate-hydroxybutyrate cycle, and (6) reductive acetyl-CoA pathway in methanogenic bacteria.

Modules complete in this genome
* Citrate cycle, second carbon oxidation, 2-oxoglutarate => oxaloacetate (M00011)
* Glycolysis, core module involving three-carbon compounds (M00002)
* Pentose phosphate pathway (Pentose phosphate cycle) (M00004)
* Pentose phosphate pathway, oxidative phase, glucose-6P => ribulose-5P (M00006)
* Pentose phosphate pathway, non-oxidative phase, fructose-6P => ribose-5P (M00007)
* Pyruvate oxidation, pyruvate => acetyl-CoA (M00307)
